# Cardiolipin Biosynthesis CL(14:0/15:0/i-15:0/20:0) (SMP0199547, PW201240)

Organism: Homo sapiens
Category: Metabolic

## Description
Cardiolipin (CL) is an important component of the inner mitochondrial membrane where it constitutes about 20% of the total lipid composition. It is essential for the optimal function of numerous enzymes that are involved in mitochondrial energy metabolism (Wikipedia). Cardiolipin biosynthesis occurs mainly in the mitochondria, but there also exists an alternative synthesis route for CDP-diacylglycerol that takes place in the endoplasmic reticulum. This second route may supplement this pathway. All membrane-localized enzymes are coloured dark green in the image. First, dihydroxyacetone phosphate (or glycerone phosphate) from glycolysis is used by the cytosolic enzyme glycerol-3-phosphate dehydrogenase [NAD(+)] to synthesize sn-glycerol 3-phosphate. Second, the mitochondrial outer membrane enzyme glycerol-3-phosphate acyltransferase esterifies an acyl-group to the sn-1 position of sn-glycerol 3-phosphate to form 1-acyl-sn-glycerol 3-phosphate (lysophosphatidic acid or LPA). Third, the enzyme 1-acyl-sn-glycerol-3-phosphate acyltransferase converts LPA into phosphatidic acid (PA or 1,2-diacyl-sn-glycerol 3-phosphate) by esterifying an acyl-group to the sn-2 position of the glycerol backbone. PA is then transferred to the inner mitochondrial membrane to continue cardiolipin synthesis. Fourth, magnesium-dependent phosphatidate cytidylyltransferase catalyzes the conversion of PA into CDP-diacylglycerol. Fifth, CDP-diacylglycerol--glycerol-3-phosphate 3-phosphatidyltransferase synthesizes phosphatidylglycerophosphate (PGP). Sixth, phosphatidylglycerophosphatase and protein-tyrosine phosphatase dephosphorylates PGP to form phosphatidylglycerol (PG). Last, cardiolipin synthase catalyzes the synthesis of cardiolipin by transferring a phosphatidyl group from a second CDP-diacylglycerol to PG. It requires a divalent metal cation cofactor.

## Reactions among these elements
1. Dihydroxyacetone phosphate + NADH => Glycerol 3-phosphate + NAD; catalysed by Glycerol-3-phosphate dehydrogenase [NAD(+)], cytoplasmic (GPD1)
2. CDP-DG(14:0/15:0) + Glycerol 3-phosphate => PGP(14:0/15:0) + Cytidine monophosphate; catalysed by CDP-diacylglycerol--glycerol-3-phosphate 3-phosphatidyltransferase, mitochondrial
3. Tetradecanoyl-CoA  + Glycerol 3-phosphate => Coenzyme A + LysoPA(14:0/0:0); catalysed by Glycerol-3-phosphate acyltransferase (GPAM), glycerol-3-phosphate acyltransferase
4. LysoPA(14:0/0:0) + Pentadecanoyl-CoA => Coenzyme A + PA(14:0/15:0); catalysed by 1-Acyl-sn-glycerol-3-phosphate acyltransferase epsilon

## Proteins
Glycerol-3-phosphate dehydrogenase [NAD(+)], cytoplasmic (GPD1, P21695); 1-Acyl-sn-glycerol-3-phosphate acyltransferase epsilon (AGPAT5, Q9NUQ2); Phosphatidate cytidylyltransferase 2 (CDS2, O95674); CDP-diacylglycerol--glycerol-3-phosphate 3-phosphatidyltransferase, mitochondrial (PGS1, Q32NB8); Phosphatidylglycerophosphatase and protein-tyrosine phosphatase 1 (PTPMT1, Q8WUK0); Cardiolipin synthase (CRLS1, Q9UJA2); Glycerol-3-phosphate acyltransferase

## Genes in the diagram
GPAM

## Metabolites
CDP-DG(14:0/15:0); Coenzyme A; Cytidine monophosphate; Cytidine triphosphate; Dihydroxyacetone phosphate; Glycerol 3-phosphate; Hydrogen Ion; LysoPA(14:0/0:0); NAD; NADH; PA(14:0/15:0); Pentadecanoyl-CoA; PG(16:0/16:0); PGP(14:0/15:0); Phosphate; Pyrophosphate; Tetradecanoyl-CoA ; Water

## References
PMID 16678169, PMID 21173190, PMID 22409430, PMID 18238778, PMID 24549054, PMID 7772607, PMID 14702039, PMID 17974005